Amino sugar and nucleotide sugar metabolism in an organism or community that the file does not name
Subsystem of bin34.mdl (vicru93/Community-scale-metabolic-modelling-in-AD), a genome-scale metabolic model of an organism or community that the file does not name. It holds 5 reactions and 4 genes.
The model file names no subsystems; reactions are grouped by the subsystem or pathway that their identifiers have in BiGG, VMH, KEGG or MetaCyc, so a group may be only a fragment of its pathway.

1. UDP-N-acetylmuramate:NADP+ oxidoreductase (rxn02285_c0), EC 1.3.1.98, 1.1.1.158
   NADP + UDP-MurNAc <=> NADPH + H+ + UDP-N-acetylglucosamine enolpyruvate  (cytosol)
   Genes: (bin34.fa_assembly.RAST.CDS.412_mRNA and bin34.fa_assembly.RAST.CDS.412) or bin34.fa_assembly.RAST.CDS.412

2. Phosphoenolpyruvate:UDP-N-acetyl-D-glucosamine 1-carboxyvinyl-transferase (rxn00461_c0), EC 2.5.1.7
   UDP-N-acetylglucosamine + Phosphoenolpyruvate => Phosphate + UDP-N-acetylglucosamine enolpyruvate  (cytosol)
   Genes: bin34.fa_assembly.RAST.CDS.522 and bin34.fa_assembly.RAST.CDS.522_mRNA

3. UDP-N-acetyl-D-glucosamine 4-epimerase (rxn00295_c0), EC 5.1.3.2, 5.1.3.7
   UDP-N-acetylglucosamine => UDP-N-acetyl-D-galactosamine  (cytosol)

4. N-Acetyl-D-glucosamine-6-phosphate amidohydrolase (rxn01484_c0), EC 3.5.1.25
   Acetate + D-Glucosamine phosphate => H2O + N-Acetyl-D-glucosamine 6-phosphate  (cytosol)

5. N-Acetyl-D-glucosamine 1-phosphate 1,6-phosphomutase (rxn01505_c0), EC 5.4.2.3
   N-Acetyl-D-glucosamine 6-phosphate => N-Acetyl-D-glucosamine1-phosphate  (cytosol)